431947.7 (emmamglass/ProbioticsAndWomensHealth): Starch and sucrose metabolism
Organism: Porphyromonas gingivalis ATCC 33277
4 reactions and 5 genes.
The model file names no subsystems; reactions are grouped by the subsystem or pathway that their identifiers have in BiGG, VMH, KEGG or MetaCyc, so a group may be only a fragment of its pathway.
The model names genes by KEGG entries, such as pgn:PGN_0733. These are probably homologs, not this organism's own genes.

- Amylose + Glucose-1-phosphate <-> Starch + Phosphate in the cytosol. 1,4-alpha-D-Glucan:orthophosphate alpha-D-glucosyltransferase (EC 2.4.1.1), encoded by pgn:PGN_0733 or ada:A5CPEGH6_13300 or pgn:PGN_0793.
- Maltose + H2O <-> 2 ALPHA-D-GLUCOSE in the cytosol. maltose glucohydrolase (EC 3.2.1.20), encoded by bvs:BARVI_12955.
- H2O + Sucrose <-> FRUCTOSE + ALPHA-D-GLUCOSE in the cytosol. R06088 (EC 3.2.1.20, 3.2.1.26, 3.2.1.48), encoded by bvs:BARVI_12955.
- beta-D-Glucose 1-phosphate <-> beta-D-Glucose 6-phosphate in the cytosol. beta-D-Glucose 1-phosphate 1,6-phosphomutase (EC 5.4.2.6), encoded by pgn:PGN_1612.

Genes: pgn:PGN_0733, ada:A5CPEGH6_13300, pgn:PGN_0793, bvs:BARVI_12955, pgn:PGN_1612